One subsystem of CS_bin_22_pep (JianfengLiu1/Biohydrogen_GEMs_iMeta), a genome-scale metabolic model of an organism or community that the file does not name: 5 reactions and 3 genes.
The model file names no subsystems; reactions are grouped by the subsystem or pathway that their identifiers have in BiGG, VMH, KEGG or MetaCyc, so a group may be only a fragment of its pathway.

- ATP + L-Glutamate + Ammonium -> ADP + L-Glutamine + H+ + Phosphate in the cytosol. Glutamine synthetase (EC 6.3.1.2), encoded by CS_bin_22_GM000356.
- 2-Oxoglutarate + L-Glutamine + H+ + NADH -> 2 L-Glutamate + NAD+ in the cytosol. Glutamate synthase  NADH2 (EC 1.4.1.14), encoded by CS_bin_22_GM000927.
- L-Glutamate + H2O + NAD+ <-> 2-Oxoglutarate + H+ + NADH + Ammonium in the cytosol. Glutamate dehydrogenase  NAD (EC 1.4.1.2, 1.4.1.3, 1.4.1.4), encoded by CS_bin_22_GM000579.
- L-Glutamate + H2O + NADP+ <-> 2-Oxoglutarate + H+ + NADPH + Ammonium in the cytosol. Glutamate dehydrogenase (NADP) (EC 1.4.1.13, 1.4.1.3, 1.4.1.4), encoded by CS_bin_22_GM000579.
- 2-Oxoglutarate + L-Glutamine + H+ + NADPH -> 2 L-Glutamate + NADP+ in the cytosol. Glutamate synthase (NADPH) (EC 1.4.1.13), encoded by CS_bin_22_GM000927.

Subsystem: Glutamate metabolism